SRR9220337.asm1 (Gibbons-Lab/2021_microbiome_course_data): Oxidoreduction of electron transfer metabolites
Organism: an organism or community that the file does not name
3 reactions and 5 genes.
The model file names no subsystems; reactions are grouped by the subsystem or pathway that their identifiers have in BiGG, VMH, KEGG or MetaCyc, so a group may be only a fragment of its pathway.

reaction | equation | compartment | EC | gene rule | PMID
FORMATE-DEHYDROGENASE-NADP+-RXN | Formate + Nicotinamide adenine dinucleotide phosphate => CO2 + Nicotinamide adenine dinucleotide phosphate - reduced | cytosol | - | k141_693_9 or k141_699_14 | -
NADH dehydrogenase (ubiquinone-8 & 3.5 protons) | 4.5 H+ [cytosol] + Nicotinamide adenine dinucleotide - reduced [cytosol] + Ubiquinone-8 [cytosol] => 3.5 H+ [extracellular space] + Nicotinamide adenine dinucleotide [cytosol] + Ubiquinol-8 [cytosol] | several | 1.6.5.3 | k141_466_103 | -
Succinyl-coA reductase (NADPH) | H+ + Nicotinamide adenine dinucleotide phosphate - reduced + Succinyl-CoA <=> Coenzyme A + Nicotinamide adenine dinucleotide phosphate + Succinic semialdehyde | cytosol | 1.2.1.76 | k141_338_67 or k141_518_3 | -

Genes: k141_693_9, k141_699_14, k141_466_103, k141_338_67, k141_518_3